Thiamine metabolism in Alistipes putredinis (metagenomic species pangenome msp_0090)
Subsystem of Gut microbiome atlas model msp_0090, a genome-scale metabolic model of Alistipes putredinis (metagenomic species pangenome msp_0090). It holds 10 reactions.
The model file names no subsystems; reactions are grouped by the subsystem or pathway that their identifiers have in BiGG, VMH, KEGG or MetaCyc, so a group may be only a fragment of its pathway.

reaction | equation | compartment | EC | gene rule | PMID
rxn03909: 1-Deoxy-D-xylulose-5-phosphate pyruvate-lyase (carboxylating) | Pyruvate + H+ + Glyceraldehyde3-phosphate => CO2 + 1-deoxy-D-xylulose5-phosphate | cytosol | 2.2.1.7 | - | -
rxn07292: L-cysteine:[ThiI] sulfurtransferase | L-Cysteine + C15811 <=> L-Alanine + C15812 | cytosol | 2.8.1.7 | - | -
rxn00436: Thiamin diphosphate phosphohydrolase | H2O + TPP => Phosphate + H+ + Thiamine phosphate | cytosol | 3.6.1.15 | - | -
rxn00438: ATP:thiamin-phosphate phosphotransferase | ATP + Thiamine phosphate <=> ADP + TPP | cytosol | 2.7.4.16 | - | -
rxn01539: thiamin phosphatase, extracellular | H2O + Thiamine phosphate => Phosphate + H+ + Thiamin | cytosol | 3.1.3.-, 3.1.3.2 | - | -
rxn01537: Thiamin hydrolase | H2O + Thiamin => H+ + Toxopyrimidine + 4-Methyl-5--2-hydroxyethyl-thiazole | cytosol | 3.5.99.2 | - | -
rxn02484: ATP:4-amino-5-hydroxymethyl-2-methylpyrimidine 5-phosphotransferase | ATP + Toxopyrimidine => ADP + 4-Amino-5-phosphomethyl-2-methylpyrimidine | cytosol | 2.7.1.49 | - | -
rxn03108: ATP:4-amino-2-methyl-5-phosphomethylpyrimidine phosphotransferase | ATP + 4-Amino-5-phosphomethyl-2-methylpyrimidine <=> ADP + 4-Amino-2-methyl-5-diphosphomethylpyrimidine | cytosol | 2.7.4.7 | - | -
rxn02305: 2-Methyl-4-amino-5-hydroxymethylpyrimidine-diphosphate:4-methyl-5- | H+ + 4-Methyl-5--2-phosphoethyl-thiazole + 4-Amino-2-methyl-5-diphosphomethylpyrimidine <=> PPi + Thiamine phosphate | cytosol | 2.5.1.3 | - | -
rxn03075: ATP:4-methyl-5-(2-hydroxyethyl)-thiazole 2-phosphotransferase | ATP + 4-Methyl-5--2-hydroxyethyl-thiazole => ADP + 4-Methyl-5--2-phosphoethyl-thiazole | cytosol | 2.7.1.50 | - | -